Folate Metabolism in an organism or community that the file does not name
Subsystem of YT_bin_6_pep (JianfengLiu1/Biohydrogen_GEMs_iMeta), a genome-scale metabolic model of an organism or community that the file does not name. It holds 9 reactions and 6 genes.
The model file names no subsystems; reactions are grouped by the subsystem or pathway that their identifiers have in BiGG, VMH, KEGG or MetaCyc, so a group may be only a fragment of its pathway.

1. Formate-tetrahydrofolate ligase, EC 6.3.4.3
   ATP + Formate + 5,6,7,8-Tetrahydrofolate → 10-Formyltetrahydrofolate + ADP + Phosphate  (cytosol)
   Genes: YT_bin_6_GM000363
   Rhea 20221, 20222; KEGG R00943; MetaNetX MNXR99672

2. Methenyltetrahydrofolate cyclohydrolase, EC 1.5.1.15, 3.5.4.9
   H2O + 5,10-Methenyltetrahydrofolate ⇌ 10-Formyltetrahydrofolate + H+  (cytosol)
   Genes: YT_bin_6_GM000363 or YT_bin_6_GM001387
   Rhea 23700, 23701; KEGG R01655; MetaNetX MNXR101748

3. Glycolaldehyde dehydrogenase, EC 1.2.1.21
   Glycolaldehyde + H2O + NAD+ → Glycolate + 2 H+ + NADH  (cytosol)
   Rhea 20001, 20002; KEGG R01333; MetaNetX MNXR100060

4. 2-amino-4-hydroxy-6-hydroxymethyldihydropteridine diphosphokinase
   2 Amino 4 hydroxy 6 hydroxymethyl 7 8 dihydropteridine + ATP → 2 Amino 4 hydroxy 6 hydroxymethyl 7 8 dihydropteridine diphosphate + AMP + H+  (cytosol)
   Genes: YT_bin_6_GM000733
   MetaNetX MNXR138523

5. Dihydropteroate synthase, EC 2.5.1.15
   2 Amino 4 hydroxy 6 hydroxymethyl 7 8 dihydropteridine diphosphate + 4-Aminobenzoate → Dihydropteroate + Diphosphate  (cytosol)
   Genes: YT_bin_6_GM000735
   MetaNetX MNXR143108

6. Methylenetetrahydrofolate dehydrogenase (NADP), EC 1.5.1.5
   5,10-Methylenetetrahydrofolate + NADP+ ⇌ 5,10-Methenyltetrahydrofolate + NADPH  (cytosol)
   Genes: YT_bin_6_GM001387
   Rhea 22812, 22813; KEGG R01220; MetaNetX MNXR101749

7. Tetrahydrofolate aminomethyltransferase, EC 2.1.2.10
   H2O + 5,10-Methenyltetrahydrofolate → 5-Formyltetrahydrofolate + H+  (cytosol)
   Genes: YT_bin_6_GM001121
   Rhea 34767, 34768; KEGG R02300; MetaNetX MNXR99614

8. 5,10-methylenetetrahydrofolate reductase (NADH), EC 1.5.1.20
   2 H+ + 5,10-Methylenetetrahydrofolate + NADH → 5-Methyltetrahydrofolate + NAD+  (cytosol)
   Genes: YT_bin_6_GM000473
   Rhea 19821, 19822; KEGG R07168; MetaNetX MNXR101751

9. 5 10 methylenetetrahydrofolatereductase  NADPH, EC 1.5.1.20
   2 H+ + 5,10-Methylenetetrahydrofolate + NADPH → 5-Methyltetrahydrofolate + NADP+  (cytosol)
   Genes: YT_bin_6_GM000473
   Rhea 19817, 19818; KEGG R01224; MetaNetX MNXR101752